A KEGG organism pathway
Organism: Blochmannia endosymbiont of Camponotus modoc (Prokaryotes > Bacteria > Enterobacteria > Blochmanniella)
Projected from a reference pathway through KEGG orthologs, so not all of it need apply to this organism.

[Interactions and regulation (reference wiring, genes placed by orthology)]
* M9396_00305 [tusE] activates mnmA by binding.
* M9396_03000 [iscS] activates thiI.

[Genes]
* M9396_03000: IscS subfamily cysteine desulfurase [K04487; EC 2.8.1.7]
* M9396_00305: TusE/DsrC/DsvC family sulfur relay protein [K11179; EC 2.8.1.-]
* mnmA (M9396_00440): tRNA 2-thiouridine(34) synthase MnmA [K00566; EC 2.8.1.13]
* thiI (M9396_01235): tRNA 4-thiouridine(8) synthase ThiI [K03151; EC 2.8.1.4]

Name of this pathway: Sulfur relay system - Blochmannia endosymbiont of Camponotus modoc
KEGG pathway bem04122
Class: Genetic Information Processing > Folding, sorting and degradation
